# Cardiolipin Biosynthesis CL(i-13:0/a-21:0/i-14:0/i-17:0) (SMP0056389, PW057307)

Organism: Homo sapiens
Category: Disease

## Description
Cardiolipin (CL) is an important component of the inner mitochondrial membrane where it constitutes about 20% of the total lipid composition. It is essential for the optimal function of numerous enzymes that are involved in mitochondrial energy metabolism. (Wikipedia) Cardiolipin biosynthesis occurs mainly in the mitochondria, but there also exists an alternative synthesis route for CDP-diacylglycerol that takes place in the endoplasmic reticulum. This second route may supplement this pathway. All membrane-localized enzymes are coloured dark green in the image. First, dihydroxyacetone phosphate (or glycerone phosphate) from glycolysis is used by the cytosolic enzyme glycerol-3-phosphate dehydrogenase [NAD(+)] to synthesize sn-glycerol 3-phosphate. Second, the mitochondrial outer membrane enzyme glycerol-3-phosphate acyltransferase esterifies an acyl-group to the sn-1 position of sn-glycerol 3-phosphate to form 1-acyl-sn-glycerol 3-phosphate (lysophosphatidic acid or LPA). Third, the enzyme 1-acyl-sn-glycerol-3-phosphate acyltransferase converts LPA into phosphatidic acid (PA or 1,2-diacyl-sn-glycerol 3-phosphate) by esterifying an acyl-group to the sn-2 position of the glycerol backbone. PA is then transferred to the inner mitochondrial membrane to continue cardiolipin synthesis. Fourth, magnesium-dependent phosphatidate cytidylyltransferase catalyzes the conversion of PA into CDP-diacylglycerol. Fifth, CDP-diacylglycerol--glycerol-3-phosphate 3-phosphatidyltransferase synthesizes phosphatidylglycerophosphate (PGP). Sixth, phosphatidylglycerophosphatase and protein-tyrosine phosphatase dephosphorylates PGP to form phosphatidylglycerol (PG). Last, cardiolipin synthase catalyzes the synthesis of cardiolipin by transferring a phosphatidyl group from a second CDP-diacylglycerol to PG. It requires a divalent metal cation cofactor. Newly synthesized cardiolipins undergo remodeling, a process carried out by the enzyme tafazzin. A mutated tafazzin gene disrupts this post-synthetic remodeling and causes Barth syndrome (BTHS), an X-linked human disease (PMID: 16973164). BTHS patients seem to lack acyl specificity and consequently, many potential cardiolipin species can exist (PMID: 16226238).

## Proteins
Phosphatidate cytidylyltransferase 2 (CDS2, O95674); Cardiolipin synthase (CRLS1, Q9UJA2); CDP-diacylglycerol--glycerol-3-phosphate 3-phosphatidyltransferase, mitochondrial (PGS1, Q32NB8); Glycerol-3-phosphate acyltransferase 1, mitochondrial (GPAM, Q9HCL2); Glycerol-3-phosphate dehydrogenase [NAD(+)], cytoplasmic (GPD1, P21695); Phosphatidylglycerophosphatase and protein-tyrosine phosphatase 1 (PTPMT1, Q8WUK0); 1-acyl-sn-glycerol-3-phosphate acyltransferase epsilon (AGPAT5, Q9NUQ2)

## Metabolites
Anteisoheneicosanoyl-CoA; CDP-DG(i-13:0/a-21:0); CDP-DG(i-14:0/i-17:0); CL(i-13:0/a-21:0/i-14:0/i-17:0); Coenzyme A; Cytidine monophosphate; Cytidine triphosphate; Dihydroxyacetone phosphate; Glycerol 3-phosphate; Hydrogen Ion; Isotridecanoyl-CoA; LPA(i-13:0/0:0); NAD; NADH; PA(i-13:0/a-21:0); PG(i-13:0/a-21:0); PGP(i-13:0/a-21:0); Phosphate; Pyrophosphate; Water

## Reactions
1. NADH + Dihydroxyacetone phosphate + Hydrogen Ion => NAD + Glycerol 3-phosphate; catalysed by Glycerol-3-phosphate dehydrogenase [NAD(+)], cytoplasmic (GPD1)
2. Isotridecanoyl-CoA + Glycerol 3-phosphate => Coenzyme A + LPA(i-13:0/0:0); catalysed by Glycerol-3-phosphate acyltransferase 1, mitochondrial (GPAM)
3. LPA(i-13:0/0:0) + Anteisoheneicosanoyl-CoA => Coenzyme A + PA(i-13:0/a-21:0); catalysed by 1-acyl-sn-glycerol-3-phosphate acyltransferase epsilon (AGPAT5)
4. Cytidine triphosphate + PA(i-13:0/a-21:0) => Pyrophosphate + CDP-DG(i-13:0/a-21:0); catalysed by Phosphatidate cytidylyltransferase 2 (CDS2); EC 2.7.7.41
5. CDP-DG(i-13:0/a-21:0) + Glycerol 3-phosphate => Cytidine monophosphate + PGP(i-13:0/a-21:0); catalysed by CDP-diacylglycerol--glycerol-3-phosphate 3-phosphatidyltransferase, mitochondrial (PGS1); EC 2.7.8.5
6. PGP(i-13:0/a-21:0) + Water => PG(i-13:0/a-21:0) + Phosphate; catalysed by Phosphatidylglycerophosphatase and protein-tyrosine phosphatase 1 (PTPMT1)
7. CDP-DG(i-14:0/i-17:0) + PG(i-13:0/a-21:0) => Cytidine monophosphate + CL(i-13:0/a-21:0/i-14:0/i-17:0); catalysed by Cardiolipin synthase (CRLS1)

## Linked pathways
Glycolysis via Dihydroxyacetone phosphate

## References
PMID 16678169, PMID 21173190, PMID 22409430, PMID 18238778, PMID 16460752, PMID 24549054, PMID 7772607, PMID 14702039, PMID 17974005